Nitrosomonas_europaea_ATCC_19718_SEED_model (yw595/SEED): Glutamine, Glutamate, Aspartate and Asparagine Biosynthesis
Organism: Nitrosomonas europaea ATCC 19718
6 reactions and 6 genes.

1. L-aspartate:L-glutamine amido-ligase (AMP-forming), EC 6.3.5.4
   H2O + ATP + L-Aspartate + L-Glutamine -> PPi + AMP + L-Glutamate + L-Asparagine  (cytosol)
   Genes: peg.1722

2. L-Glutamate:NADP+ oxidoreductase (transaminating), EC 1.4.1.13
   NADP + 2 L-Glutamate <-> NADPH + 2-Oxoglutarate + L-Glutamine + H+  (cytosol)
   Genes: peg.831

3. L-Aspartate:2-oxoglutarate aminotransferase, EC 2.6.1.1
   2-Oxoglutarate + L-Aspartate <-> L-Glutamate + Oxaloacetate  (cytosol)
   Genes: peg.759

4. L-Glutamate:ammonia ligase (ADP-forming), EC 6.3.1.2
   ATP + NH3 + L-Glutamate -> ADP + Phosphate + L-Glutamine + H+  (cytosol)
   Genes: peg.488

5. L-Glutamate:ferredoxin oxidoreductase (transaminating), EC 1.4.7.1
   2 L-Glutamate + 2 Oxidizedferredoxin <-> 2-Oxoglutarate + L-Glutamine + 2 H+ + 2 Reducedferredoxin  (cytosol)
   Genes: peg.2028

6. L-Glutamate racemase, EC 5.1.1.3
   L-Glutamate <-> D-Glutamate  (cytosol)
   Genes: peg.435